salvagepathwaysofpurinenucleosidesII(plant) in an organism or community that the file does not name
Subsystem of PlantCoreMetabolism v2.0.0 (sshameer/Sorghum), a genome-scale metabolic model of an organism or community that the file does not name. It holds 3 reactions.

1. AMP-DEAMINASE-RXN:NIL, EC 3.5.4.6
   H2O + 0.7 H+ + AMP → 0.3 IMP + NH3 + 0.7 aIMP  (cytoplasm)

2. IMP-DEHYDROG-RXN:NIL, EC 1.1.1.205
   H2O + 0.7 aIMP + 0.3 IMP + NAD → 0.07 aXANTHOSINE-5-PHOSPHATE + 1.63 H+ + NADH + 0.93 XANTHOSINE-5-PHOSPHATE  (cytoplasm)

3. ADENOSINE-KINASE-RXN:Adenosine kinase, EC 2.7.1.20
   0.35 aATP + Adenosine + 0.65 ATP → 0.85 H+ + 0.5 aADP + 0.5 ADP + AMP  (cytoplasm)